map01212 in Lactiplantibacillus plantarum WCFS1
Subsystem of AU3 (SystemsBioinformatics/pub-data), a genome-scale metabolic model of Lactiplantibacillus plantarum WCFS1. It holds 44 reactions and 29 genes.

1. Acyl-CoA dehydrogenase (decanoyl-CoA), EC 1.3.99.3
   Decanoyl-CoA (n-C10:0CoA) + FAD <=> Trans-Dec-2-enoyl-CoA + FADH2  (cytosol)
   Genes: lp_0163

2. Acetyl-CoA carboxylase, EC 6.4.1.2
   Acetyl-CoA + ATP C10H12N5O13P3 + Bicarbonate => H+ + Malonyl CoA C24H33N7O19P3S + ADP C10H12N5O10P2 + Phosphate  (cytosol)
   Genes: (lp_1678 and lp_1679 and lp_1676 and lp_1680) or (lp_1678 and lp_1680 and lp_1676 and lp_0591) or (lp_2136 and lp_1680 and lp_1676 and lp_1679) or (lp_2136 and lp_1680 and lp_1676 and lp_0591) or (lp_1679 and lp_1676) or (lp_1679 and lp_0362) or (lp_1676 and lp_0591) or (lp_0362 and lp_0591) or (lp_1678 and lp_0337 and lp_1679 and lp_1676 and lp_1680) or (lp_1678 and lp_1680 and lp_1679 and lp_1676 and lp_0854) or (lp_1678 and lp_1680 and lp_0337 and lp_1676 and lp_0854) or (lp_1678 and lp_0337 and lp_1679 and lp_1676 and lp_0854) or (lp_1678 and lp_0337 and lp_1676 and lp_0854) or (lp_1678 and lp_0337 and lp_1679 and lp_1680 and lp_0854) or (lp_1678 and lp_0337 and lp_1680 and lp_0854) or (lp_1678 and lp_0337 and lp_1679 and lp_0854) or (lp_1678 and lp_0337 and lp_0854) or (lp_1680 and lp_0337 and lp_1679 and lp_1676 and lp_0854) or (lp_1680 and lp_0337 and lp_1676 and lp_0854) or (lp_1679 and lp_0337 and lp_1676 and lp_0854) or (lp_0337 and lp_1676 and lp_0854) or (lp_1680 and lp_0337 and lp_1679 and lp_0854) or (lp_1680 and lp_0337 and lp_0854) or (lp_1679 and lp_0337 and lp_0854) or (lp_0337 and lp_0854) or (lp_1678 and lp_0337 and lp_1676 and lp_1680) or (lp_1678 and lp_0337 and lp_1676 and lp_1679) or (lp_1678 and lp_0337 and lp_1676) or (lp_1678 and lp_0337 and lp_1679 and lp_1680) or (lp_1678 and lp_0337 and lp_1680) or (lp_1678 and lp_0337 and lp_1679) or (lp_1678 and lp_0337) or (lp_1679 and lp_0337 and lp_1676 and lp_1680) or (lp_0337 and lp_1676 and lp_1680) or (lp_0337 and lp_1676 and lp_1679) or (lp_0337 and lp_1676) or (lp_1679 and lp_0337 and lp_1680) or (lp_0337 and lp_1680) or (lp_0337 and lp_1679) or (lp_0337)

3. Malonyl-CoA-ACP transacylase, EC 2.3.1.-, 2.3.1.0, 2.3.1.39
   Acyl carrier protein + Malonyl CoA C24H33N7O19P3S <=> CoA + Malonyl-[acyl-carrier protein]  (cytosol)
   Genes: (lp_1673 and lp_1629) or (lp_1672 and lp_1673)

4. 3-oxoacyl-[acyl-carrier-protein] synthase (n-C14:0), EC 2.3.1.86
   Malonyl-[acyl-carrier protein] + H+ + Dodecanoyl-ACP (n-C12:0ACP) => 3-Oxotetradecanoyl-[acyl-carrier protein] + Acyl carrier protein + CO2  (cytosol)
   Genes: (lp_1675) or (lp_0588) or (lp_1671)

5. 3-oxoacyl-[acyl-carrier-protein] reductase (n-C14:0), EC 1.1.1.100, 2.3.1.-, 2.3.1.85
   NADPH + 3-Oxotetradecanoyl-[acyl-carrier protein] + H+ <=> NADP+ + (R)-3-Hydroxytetradecanoyl-[acyl-carrier protein]  (cytosol)
   Genes: (lp_0364) or (lp_1668) or (lp_2568) or (lp_2089) or (lp_1674) or (lp_3033)

6. 3-hydroxyacyl-[acyl-carrier-protein] dehydratase (n-C14:0), EC 2.3.1.-, 2.3.1.85, 2.3.1.86
   (R)-3-Hydroxytetradecanoyl-[acyl-carrier protein] => Trans-Tetradec-2-enoyl-[acyl-carrier protein] + H2O  (cytosol)
   Genes: lp_1670

7. Enoyl-[acyl-carrier-protein] reductase (NADH) (n-C14:0), EC 2.3.1.-
   H+ + NADH + Trans-Tetradec-2-enoyl-[acyl-carrier protein] => Myristoyl-ACP (n-C14:0ACP) + NAD+  (cytosol)
   Genes: (lp_1681) or (lp_0912)

8. 3-oxoacyl-[acyl-carrier-protein] synthase (n-C16:0), EC 2.3.1.86
   H+ + Malonyl-[acyl-carrier protein] + Myristoyl-ACP (n-C14:0ACP) => 3-Oxohexadecanoyl-[acyl-carrier protein] + Acyl carrier protein + CO2  (cytosol)
   Genes: (lp_1675) or (lp_0588) or (lp_1671)

9. 3-oxoacyl-[acyl-carrier-protein] reductase (n-C16:0), EC 1.1.1.100, 2.3.1.-, 2.3.1.85
   NADPH + H+ + 3-Oxohexadecanoyl-[acyl-carrier protein] <=> R-3-hydroxypalmitoyl-[acyl-carrier protein] + NADP+  (cytosol)
   Genes: (lp_0364) or (lp_1668) or (lp_2568) or (lp_2089) or (lp_1674) or (lp_3033)

10. 3-hydroxyacyl-[acyl-carrier-protein] dehydratase (n-C16:0), EC 2.3.1.-, 2.3.1.85, 2.3.1.86
   R-3-hydroxypalmitoyl-[acyl-carrier protein] => Trans-Hexadec-2-enoyl-[acyl-carrier protein] + H2O  (cytosol)
   Genes: lp_1670

11. Acetyl-CoA ACP transacylase, EC 2.3.1.-, 2.3.1.179, 2.3.1.180
   Acetyl-CoA + Acyl carrier protein <=> CoA + Acetyl-ACP  (cytosol)
   Genes: (lp_0588 and lp_1629) or (lp_1671 and lp_1629) or (lp_0588 and lp_1672) or (lp_1671 and lp_1672) or (lp_0588) or (lp_1671) or (lp_1675)

12. Beta-ketoacyl-ACP synthase, EC 2.3.1.-, 2.3.1.179, 2.3.1.180
   Malonyl-[acyl-carrier protein] + Acetyl-ACP + H+ => Acyl carrier protein + Acetoacetyl-ACP + CO2  (cytosol)
   Genes: (lp_1675) or (lp_0588) or (lp_1671) or (lp_1671 and lp_1675) or (lp_1671 and lp_0588) or (lp_0588 and lp_1675)

13. Enoyl-[acyl-carrier-protein] reductase (NADPH) (n-C14:0), EC 2.3.1.86
   H+ + NADPH + Trans-Tetradec-2-enoyl-[acyl-carrier protein] => Myristoyl-ACP (n-C14:0ACP) + NADP+  (cytosol)
   Genes: lp_1681

14. Beta-ketoacyl-ACP synthase (2), EC 2.3.1.180
   Malonyl-[acyl-carrier protein] + H+ + Acetyl-CoA => CO2 + CoA + Acetoacetyl-ACP  (cytosol)
   Genes: (lp_0588) or (lp_1671) or (lp_1671 and lp_1675) or (lp_1671 and lp_0588) or (lp_0588 and lp_1675) or (lp_1675)

15. 3-oxoacyl-[acyl-carrier-protein] synthase (n-C10:0), EC 2.3.1.86
   H+ + Octanoyl-ACP (n-C8:0ACP) + Malonyl-[acyl-carrier protein] => 3-Oxodecanoyl-[acyl-carrier protein] + CO2 + Acyl carrier protein  (cytosol)
   Genes: (lp_1675) or (lp_0588) or (lp_1671)

16. 3-oxoacyl-[acyl-carrier-protein] reductase (n-C10:0), EC 1.1.1.100, 2.3.1.-, 2.3.1.85
   H+ + NADPH + 3-Oxodecanoyl-[acyl-carrier protein] <=> (R)-3-Hydroxydecanoyl-[acyl-carrier protein] + NADP+  (cytosol)
   Genes: (lp_1674) or (lp_3033) or (lp_0364) or (lp_1668) or (lp_2568) or (lp_2089)

17. 3-hydroxyacyl-[acyl-carrier-protein] dehydratase (n-C10:0), EC 2.3.1.-, 2.3.1.85, 2.3.1.86
   (R)-3-Hydroxydecanoyl-[acyl-carrier protein] => H2O + Trans-Dec-2-enoyl-[acyl-carrier protein]  (cytosol)
   Genes: lp_1670

18. Enoyl-[acyl-carrier-protein] reductase (NADH) (n-C10:0), EC 2.3.1.-
   H+ + Trans-Dec-2-enoyl-[acyl-carrier protein] + NADH => NAD+ + Decanoyl-ACP (n-C10:0ACP)  (cytosol)
   Genes: (lp_1681) or (lp_0912)

19. 3-oxoacyl-[acyl-carrier-protein] synthase (n-C12:0), EC 2.3.1.86
   H+ + Malonyl-[acyl-carrier protein] + Decanoyl-ACP (n-C10:0ACP) => 3-Oxododecanoyl-[acyl-carrier protein] + CO2 + Acyl carrier protein  (cytosol)
   Genes: (lp_1675) or (lp_0588) or (lp_1671)

20. 3-oxoacyl-[acyl-carrier-protein] reductase (n-C12:0), EC 1.1.1.100, 2.3.1.-, 2.3.1.85
   H+ + 3-Oxododecanoyl-[acyl-carrier protein] + NADPH <=> NADP+ + (R)-3-Hydroxydodecanoyl-[acyl-carrier protein]  (cytosol)
   Genes: (lp_1674) or (lp_3033) or (lp_0364) or (lp_1668) or (lp_2568) or (lp_2089)

21. 3-hydroxyacyl-[acyl-carrier-protein] dehydratase (n-C12:0), EC 2.3.1.-, 2.3.1.85, 2.3.1.86
   (R)-3-Hydroxydodecanoyl-[acyl-carrier protein] => H2O + Trans-Dodec-2-enoyl-[acyl-carrier protein]  (cytosol)
   Genes: lp_1670

22. Enoyl-[acyl-carrier-protein] reductase (NADH) (n-C12:0), EC 2.3.1.-
   H+ + NADH + Trans-Dodec-2-enoyl-[acyl-carrier protein] => Dodecanoyl-ACP (n-C12:0ACP) + NAD+  (cytosol)
   Genes: (lp_0912) or (lp_1681)

23. Enoyl-[acyl-carrier-protein] reductase (NADPH) (n-C12:0), EC 2.3.1.86
   H+ + NADPH + Trans-Dodec-2-enoyl-[acyl-carrier protein] => NADP+ + Dodecanoyl-ACP (n-C12:0ACP)  (cytosol)
   Genes: lp_1681

24. Enoyl-[acyl-carrier-protein] reductase (NADPH) (n-C10:0), EC 2.3.1.86
   Trans-Dec-2-enoyl-[acyl-carrier protein] + H+ + NADPH => NADP+ + Decanoyl-ACP (n-C10:0ACP)  (cytosol)
   Genes: lp_1681

25. 3-oxoacyl-[acyl-carrier-protein] synthase (n-C8:0), EC 2.3.1.86
   Hexanoyl-ACP (n-C6:0ACP) + H+ + Malonyl-[acyl-carrier protein] => 3-Oxooctanoyl-[acyl-carrier protein] + Acyl carrier protein + CO2  (cytosol)
   Genes: (lp_1675) or (lp_0588) or (lp_1671)

26. 3-oxoacyl-[acyl-carrier-protein] reductase (n-C8:0), EC 1.1.1.100, 2.3.1.-, 2.3.1.85
   NADPH + H+ + 3-Oxooctanoyl-[acyl-carrier protein] <=> NADP+ + (R)-3-Hydroxyoctanoyl-[acyl-carrier protein]  (cytosol)
   Genes: (lp_1674) or (lp_3033) or (lp_0364) or (lp_1668) or (lp_2568) or (lp_2089)

27. 3-hydroxyacyl-[acyl-carrier-protein] dehydratase (n-C8:0), EC 2.3.1.-, 2.3.1.85, 2.3.1.86
   (R)-3-Hydroxyoctanoyl-[acyl-carrier protein] => H2O + Trans-Oct-2-enoyl-[acyl-carrier protein]  (cytosol)
   Genes: lp_1670

28. Enoyl-[acyl-carrier-protein] reductase (NADH) (n-C8:0), EC 2.3.1.-
   H+ + NADH + Trans-Oct-2-enoyl-[acyl-carrier protein] => Octanoyl-ACP (n-C8:0ACP) + NAD+  (cytosol)
   Genes: (lp_0912) or (lp_1681)

29. Enoyl-[acyl-carrier-protein] reductase (NADPH) (n-C8:0), EC 2.3.1.86
   NADPH + H+ + Trans-Oct-2-enoyl-[acyl-carrier protein] => NADP+ + Octanoyl-ACP (n-C8:0ACP)  (cytosol)
   Genes: lp_1681

30. 3-oxoacyl-[acyl-carrier-protein] synthase (n-C6:0), EC 2.3.1.86
   H+ + Malonyl-[acyl-carrier protein] + Butyryl-ACP (n-C4:0ACP) => Acyl carrier protein + 3-Oxohexanoyl-[acyl-carrier protein] + CO2  (cytosol)
   Genes: (lp_1675) or (lp_0588) or (lp_1671)

31. 3-oxoacyl-[acyl-carrier-protein] reductase (n-C6:0), EC 1.1.1.100, 2.3.1.-, 2.3.1.85
   3-Oxohexanoyl-[acyl-carrier protein] + H+ + NADPH <=> NADP+ + (R)-3-Hydroxyhexanoyl-[acyl-carrier protein]  (cytosol)
   Genes: (lp_1674) or (lp_3033) or (lp_0364) or (lp_1668) or (lp_2568) or (lp_2089)

32. 3-hydroxyacyl-[acyl-carrier-protein] dehydratase (n-C6:0), EC 2.3.1.-, 2.3.1.85, 2.3.1.86
   (R)-3-Hydroxyhexanoyl-[acyl-carrier protein] => Trans-Hex-2-enoyl-[acyl-carrier protein] + H2O  (cytosol)
   Genes: lp_1670

33. Enoyl-[acyl-carrier-protein] reductase (NADH) (n-C6:0), EC 2.3.1.-
   NADH + Trans-Hex-2-enoyl-[acyl-carrier protein] + H+ => NAD+ + Hexanoyl-ACP (n-C6:0ACP)  (cytosol)
   Genes: (lp_0912) or (lp_1681)

34. Enoyl-[acyl-carrier-protein] reductase (NADPH) (n-C6:0), EC 2.3.1.86
   NADPH + H+ + Trans-Hex-2-enoyl-[acyl-carrier protein] => NADP+ + Hexanoyl-ACP (n-C6:0ACP)  (cytosol)
   Genes: lp_1681

35. Acyl-CoA dehydrogenase (tetradecanoyl-CoA), EC 1.3.3.6, 1.3.8.7, 1.3.8.8
   FAD + Tetradecanoyl-CoA (n-C14:0CoA) <=> Trans-Tetradec-2-enoyl-CoA + FADH2  (cytosol)
   Genes: lp_0163

36. Acyl-CoA dehydrogenase (butanoyl-CoA), EC 1.3.3.6, 1.3.8.1, 1.3.8.7
   Butanoyl-CoA + FAD <=> FADH2 + Crotonoyl-CoA  (cytosol)
   Genes: lp_0163

37. Acyl-CoA dehydrogenase (octanoyl-CoA), EC 1.3.3.6, 1.3.8.7, 1.3.8.8
   Octanoyl-CoA (n-C8:0CoA) + FAD <=> FADH2 + Trans-Oct-2-enoyl-CoA  (cytosol)
   Genes: lp_0163

38. Acyl-CoA dehydrogenase (dodecanoyl-CoA), EC 1.3.3.6, 1.3.8.7, 1.3.8.8
   FAD + Dodecanoyl-CoA (n-C12:0CoA) <=> Trans-Dodec-2-enoyl-CoA + FADH2  (cytosol)
   Genes: lp_0163

39. Enoyl-[acyl-carrier-protein] reductase (NADH) (n-C4:0), EC 2.3.1.-
   NADH + H+ + But-2-enoyl-[acyl-carrier protein] => Butyryl-ACP (n-C4:0ACP) + NAD+  (cytosol)
   Genes: (lp_1681) or (lp_0912)

40. Enoyl-[acyl-carrier-protein] reductase (NADPH) (n-C4:0), EC 2.3.1.86
   H+ + NADPH + But-2-enoyl-[acyl-carrier protein] => NADP+ + Butyryl-ACP (n-C4:0ACP)  (cytosol)
   Genes: lp_1681

41. Acyl-CoA dehydrogenase (hexanoyl-CoA), EC 1.3.99.3
   Hexanoyl-CoA (n-C6:0CoA) + FAD <=> Trans-Hex-2-enoyl-CoA + FADH2  (cytosol)
   Genes: lp_0163

42. Acyl-CoA dehydrogenase (hexadecanoyl-CoA), EC 1.3.3.6, 1.3.8.7, 1.3.8.8
   Palmitoyl-CoA (n-C16:0CoA) + FAD <=> FADH2 + Trans-Hexadec-2-enoyl-CoA  (cytosol)
   Genes: lp_0163

43. Fatty acid  CoA ligase  hexadecanoate, EC 6.2.1.3
   CoA + ATP C10H12N5O13P3 + Hexadecanoate (n-C16:0) <=> Diphosphate + Palmitoyl-CoA (n-C16:0CoA) + AMP C10H12N5O7P  (cytosol)
   Genes: (lp_0578) or (lp_0581) or (lp_2019)

44. Fatty-acid-CoA thioesterase (hexadecanoate), EC 3.1.2.2, 3.1.2.22
   H2O + Palmitoyl-CoA (n-C16:0CoA) => Hexadecanoate (n-C16:0) + CoA + H+  (cytosol)
   Genes: lp_1686